AGORA2 Helicobacter pylori Hp A 17, a genome-scale metabolic model of Helicobacter pylori Hp A 17: subsystems with one or two reactions
Reactions are grouped by the subsystem they have in other AGORA2 strains.

Ascorbate and aldarate metabolism
1. 2-Dehydro-3-deoxy-L-arabinonate hydro-lyase, EC 4.2.1.43
   2-Dehydro-3-deoxy-L-pentonate → 2,5-Dioxopentanoate + Water  (cytoplasm)
   Genes: WP_000659869.1 or AYS14_RS00620
2. L-Gulono-1,4-lactone lactonohydrolase
   L-gulono-1,4-lactone + Water ⇌ L-gulonate + proton  (cytoplasm)
   Genes: WP_000173998.1

Benzoate degradation
1. 4-oxalocrotonate tautomerase, EC 5.3.2.6
   2-Hydroxymuconate ⇌ 4-Oxalocrotonate  (cytoplasm)
   Genes: AYS14_RS04795

Butanoate metabolism
1. 2-hydroxyglutarate dehydrogenase, EC 1.1.99.2
   2-Oxoglutarate + proton + Nicotinamide adenine dinucleotide - reduced ⇌ 2-hydroxyglutarate + Nicotinamide adenine dinucleotide  (cytoplasm)
   Genes: WP_000285083.1

Zeatin biosynthesis
1. 2-Isopentenyl-diphosphate:ATP delta2-isopentenyltransferase
   ATP + Dimethylallyl diphosphate + proton ⇌ Isopentenyladenosine-5-triphosphate + Diphosphate  (cytoplasm)
   Genes: AYS14_RS06405 or WP_000636052.1
2. 2-Isopentenyl-diphosphate:ADP delta2-isopentenyltransferase
   ADP + Dimethylallyl diphosphate + proton ⇌ Isopnetenyladenosine-5-diphosphate + Diphosphate  (cytoplasm)
   Genes: AYS14_RS06405 or WP_000636052.1

Carbon fixation pathways in prokaryotes
1. 3-Hydroxypropionyl-CoA hydro-lyase
   3-hydroxypropanoyl-CoA(4-) ⇌ Water + acryloyl-CoA(4-)  (cytoplasm)
   Genes: AYS14_RS05695 or WP_001124022.1

Aminobenzoate degradation
1. 4 hydroxybenzoate carboxy lyase phenol forming
   4-hydroxybenzoate + proton ⇌ Carbon dioxide + Phenol  (cytoplasm)
   Genes: WP_000226197.1
2. Acylamide aminohydrolase, EC 3.5.1.4
   Benzamide + Water → benzoate + Ammonium  (cytoplasm)
   Genes: AYS14_RS01870

Plant polysaccharide degradation
1. UDP-apiose:apigenin 7-O-beta-D-glucoside 2-O-beta-D-apiofuranosyltransferase
   Apigenin 7-O-beta-D-glucoside + UDP-apiose ⇌ Apigenin 7-O-[beta-D-apiosyl-(1->2)-beta-D-glucoside] + proton + UDP  (cytoplasm)
   Genes: AYS14_RS01805

Steroid metabolism
1. Acetyl-CoA:cortisol O-acetyltransferase
   Acetyl-CoA + cortisol ⇌ Coenzyme A + Hydrocortisone acetate  (cytoplasm)
   Genes: WP_000886345.1

Nucleotide salvage pathway
1. Adenine Phosphoribosyltransferase, EC 2.4.2.7, 2.4.2.8
   Adenine + 5-Phospho-alpha-D-ribose 1-diphosphate → AMP + Diphosphate  (cytoplasm)
   Genes: AYS14_RS03045 or WP_001006129.1
2. Guanine Phosphoribosyltransferase, EC 2.4.2.22, 2.4.2.7, 2.4.2.8
   Guanine + 5-Phospho-alpha-D-ribose 1-diphosphate → GMP + Diphosphate  (cytoplasm)
   Genes: AYS14_RS03850

Atrazine degradation
1. biuret amidohydrolase
   Biuret + Water ⇌ Allophanate + Ammonium  (cytoplasm)
   Genes: WP_001185856.1 or AYS14_RS04150
2. Biuret amidohydrolase
   Biuret + Water + proton ⇌ Carbon dioxide + Ammonium + Urea  (cytoplasm)
   Genes: AYS14_RS04150 or WP_001185856.1

Transport, extracellular
1. Benzamide diffusion extracellular to periplasm
   Benzamide [extracellular] ⇌ Benzamide [periplasm]

C5-branched dibasic acid metabolism
1. (3S)-citryl-CoA oxaloacetate-lyase (acetyl-CoA-forming)
   (3S)-Citryl-CoA ⇌ Acetyl-CoA + proton + Oxaloacetate  (cytoplasm)
   Genes: AYS14_RS01865 or WP_000208833.1

Oxidative phosphorylation
1. Cytochrome c peroxidase, EC 1.11.1.5
   2 Ferrocytochrome C + Hydrogen peroxide + 2 proton → 2 Ferricytochrome c + 2 Water  (cytoplasm)
   Genes: WP_000881277.1
2. Inorganic Diphosphatase, EC 3.6.1.1
   Water + Diphosphate → proton + 2 hydrogenphosphate  (cytoplasm)
   Genes: WP_001046995.1 or AYS14_RS03285

Squalene and cholesterol synthesis
1. Diphosphomevalonate Decarboxylase, Cytosol
   (R)-5-Diphosphomevalonate + ATP → ADP + Carbon dioxide + Isopentenyl diphosphate + hydrogenphosphate  (cytoplasm)
   Genes: WP_001877895.1
2. (2E,6E)-farnesyl-diphosphate diphosphate-lyase(alpha-farnesene-forming)
   Farnesyl diphosphate ⇌ alpha-Farnesene + Diphosphate  (cytoplasm)
   Genes: AYS14_RS03500 or WP_001094012.1

tRNA Charging
1. glutamyl-tRNA reductase, EC 1.2.1.70
   L-Glutamyl-tRNA(Glu) + proton + Nicotinamide adenine dinucleotide phosphate - reduced → L-Glutamate 1-semialdehyde + Nicotinamide adenine dinucleotide phosphate + tRNA (Glu)  (cytoplasm)
   Genes: AYS14_RS01590 or WP_000418288.1
2. Glutamyl-tRNA synthetase, EC 6.1.1.17
   ATP + L-glutamate + tRNA (Glu) → AMP + L-Glutamyl-tRNA(Glu) + Diphosphate  (cytoplasm)
   Genes: AYS14_RS02640

Glyoxylate and dicarboxylate metabolism
1. Glycolate oxidase, EC 1.1.3.15
   glycolate + O2 → glyoxylate + Hydrogen peroxide  (cytoplasm)
   Genes: AYS14_RS02810
2. (S)-2-Hydroxy-acid:oxygen 2-oxidoreductase
   O2 + (S)-2-Hydroxy acid ⇌ 2-Oxocarboxylate + Hydrogen peroxide  (cytoplasm)
   Genes: AYS14_RS02810

Geraniol degradation
1. geranial:NAD+ oxidoreductase
   Water + Nicotinamide adenine dinucleotide + trans-Citral ⇌ Geranic acid + 2 proton + Nicotinamide adenine dinucleotide - reduced  (cytoplasm)
   Genes: AYS14_RS06170 or WP_000860854.1

Sphingolipid metabolism
1. Sphingomyelin Phosphodiesterase, EC 3.1.4.12
   Water + sphingomyelin betaine → choline phosphate(1-) + N-acylsphingosine + proton  (cytoplasm)
   Genes: AYS14_RS00915

Selenoamino acid metabolism
1. Cystathionine Gamma-Lyase, EC 4.4.1.1
   Water + selenomethionine ⇌ 2-Oxobutanoate + Methaneselenol + Ammonium  (cytoplasm)
   Genes: 992036.3.195.peg
2. Selanocystathionine Beta-Synthase, EC 4.2.1.22
   Selenohomocysteine + L-serine → Water + Selenocystathionine  (cytoplasm)
   Genes: AYS14_RS00930

Histidine metabolism
1. iad[c] amidohydrolase, EC 3.5.1.4
   Water + Indole-3-acetamide → indole-3-acetate + Ammonium  (cytoplasm)
   Genes: AYS14_RS01870
2. Imidazolonepropionase, EC 3.5.2.7
   4-Imidazolone-5-propanoate + Water → N-Formimidoyl-L-glutamate + proton  (cytoplasm)
   Genes: WP_000604464.1 or AYS14_RS07150

Taurine and hypotaurine metabolism
1. 3-Sulfoalanine Carboxy-Lyase, EC 4.1.1.15, 4.1.1.29
   L-cysteate(1-) + proton → Carbon dioxide + Taurine  (cytoplasm)
   Genes: WP_001158589.1 or AYS14_RS05335
2. L-arginine:taurine amidinotransferase
   L-arginine + Taurine ⇌ Ornithine + Taurocyamine  (cytoplasm)
   Genes: WP_001155106.1 or AYS14_RS07390

Histone phosphorylation
1. [Protein]-L-serine epimerase
   Protein serine ⇌ [Protein]-D-serine  (cytoplasm)
   Genes: AYS14_RS02935 or WP_000690369.1
2. ATP:protein-L-histidine N(pi)-phosphotransferase
   ATP + Protein histidine → ADP + proton + Protein N-pros-phosphohistidine  (cytoplasm)
   Genes: WP_000404839.1 or AYS14_RS04700

Limonene and pinene degradation
1. cis-2-Methyl-5-isopropylhexa-2,5-dienal dehydrogenase
   cis-2-Methyl-5-isopropylhexa-2,5-dienal + Water + Nicotinamide adenine dinucleotide ⇌ cis-2-Methyl-5-isopropylhexa-2,5-dienoic acid + 2 proton + Nicotinamide adenine dinucleotide - reduced  (cytoplasm)
   Genes: WP_000860854.1 or AYS14_RS06170
2. trans-2-Methyl-5-isopropylhexa-2,5-dienal dehydrogenase
   Water + Nicotinamide adenine dinucleotide + trans-2-Methyl-5-isopropylhexa-2,5-dienal ⇌ 2 proton + Nicotinamide adenine dinucleotide - reduced + trans-2-Methyl-5-isopropylhexa-2,5-dienoic acid  (cytoplasm)
   Genes: AYS14_RS06170 or WP_000860854.1

Naphthalene degradation
1. Spore photoproduct lyase (EC 4.1.99.-)
   2-Methylnaphthalene + Fumarate → Naphthyl-2-methyl-succinic acid  (cytoplasm)
   Genes: WP_000603436.1

Cyanoamino acid metabolism
1. (Z)-phenylacetaldehyde-oxime hydro-lyase
   (Z)-Phenylacetaldehyde oxime ⇌ Benzyl cyanide + Water  (cytoplasm)
   Genes: WP_000917952.1 or AYS14_RS04880

Starch and sucrose metabolism
1. Sucrose:sucrose 1F-beta-D-fructosyltransferase
   2 Sucrose ⇌ 1F-beta-D-Fructosylsucrose + D-glucose  (cytoplasm)
   Genes: WP_000559391.1

Isoquinoline alkaloid biosynthesis
1. S-Adenosyl-L-methionine:unsaturated-phospholipid methyltransferase
   S-Adenosyl-L-methionine + Phospholipid olefinic fatty acid ⇌ S-Adenosyl-L-homocysteine + proton + Phospholipid methylene fatty acid  (cytoplasm)
   Genes: AYS14_RS07450

Others
1. Peptide-methionine thioredoxin-disulfide S-oxidoreductase
   Water + Peptide-L-methionine + Oxidized thioredoxin ⇌ Peptide-L-methionine (R)-S-oxide + Reduced thioredoxin  (cytoplasm)
   Genes: WP_000866572.1 or AYS14_RS01515

Unassigned
1. Isocitrate:NADP+ Oxidoreductase (Decarboxylating) Ec:1.1.1.42
   Isocitrate + Nicotinamide adenine dinucleotide phosphate ⇌ oxalatosuccinate(3-) + proton + Nicotinamide adenine dinucleotide phosphate - reduced  (cytoplasm)
   Genes: AYS14_RS00540
2. Oxalosuccinate:NADP+ Oxidoreductase (Decarboxylating) Ec:1.1.1.42
   oxalatosuccinate(3-) + proton → 2-Oxoglutarate + Carbon dioxide  (cytoplasm)
   Genes: AYS14_RS00540

CoA catabolism
1. ATP:Pantothenate 4-Phosphotransferase, EC 2.7.1.33
   N-[(R)-pantothenoyl]-L-cysteinate + ATP ⇌ N-((R)-4-Phosphopantothenoyl)-L-cysteine + ADP + proton  (cytoplasm)
   Genes: WP_025446595.1

Bile acid synthesis
1. Alcohol Dehydrogenase Bile Acid Biosynthesis
   Nicotinamide adenine dinucleotide + 5beta-cholestane-3alpha,7alpha,26-triol ⇌ proton + Nicotinamide adenine dinucleotide - reduced + 3alpha,7alpha-dihydroxy-5beta-cholestan-26-al  (cytoplasm)
   Genes: AYS14_RS07140 or AYS14_RS05715